Pathway: Nitrogen cycle - Conchiformibius steedae
KEGG pathway cste01310
Organism: Conchiformibius steedae (Prokaryotes > Bacteria > Betaproteobacteria > Conchiformibius)
Projected from a reference pathway through KEGG orthologs, so not all of it need apply to this organism.
Only part of this genome's gene assignments is listed here.
Class: Pathway map

[Dissimilatory nitrate reduction, nitrate => ammonia (module M00530, partly present)]
Step 1: Nitrate => Nitrite. Nitrite + Acceptor + H2O <=> Nitrate + Reduced acceptor (R00798, EC 1.7.99.-). Catalysed by nitrate reductase / nitrite oxidoreductase, alpha subunit: H3L98_01265; nitrate reductase / nitrite oxidoreductase, beta subunit: narH (H3L98_01260); nitrate reductase gamma subunit: narI (H3L98_01250). Alternatively: Nitrate + Hydroquinone <=> Nitrite + Quinone + H2O (R09497, EC 1.7.5.1). Catalysed by nitrate reductase / nitrite oxidoreductase, alpha subunit: H3L98_01265; nitrate reductase / nitrite oxidoreductase, beta subunit: narH; nitrate reductase gamma subunit: narI.
Step 2: Nitrite => Ammonia. Reaction R00787 or R05712.
